SRR9275004.asm1 (Gibbons-Lab/2021_microbiome_course_data): Carbohydrate Metabolism
Organism: an organism or community that the file does not name
3 reactions and 1 gene.
The model file names no subsystems; reactions are grouped by the subsystem or pathway that their identifiers have in BiGG, VMH, KEGG or MetaCyc, so a group may be only a fragment of its pathway.

- D-Glucose <-> Beta-D-Glucose in the cytosol. Alpha-D-Glucose 1-epimerase, no gene assigned.
- ATP + Beta-D-Glucose -> ADP + Beta D glucose 6 phosphate + H+ in the cytosol. ATP D-glucose 6-phosphotransferase, encoded by k141_71_46.
- ATP + D-Glucose -> ADP + D-Glucose 6-phosphate + H+ in the cytosol. Hexokinase (D-glucose:ATP), encoded by k141_71_46.